Oxidative Phosphorylation in an organism or community that the file does not name
Subsystem of SRR9275512.asm1 (Gibbons-Lab/2021_microbiome_course_data), a genome-scale metabolic model of an organism or community that the file does not name. It holds 13 reactions and 15 genes.
The model file names no subsystems; reactions are grouped by the subsystem or pathway that their identifiers have in BiGG, VMH, KEGG or MetaCyc, so a group may be only a fragment of its pathway.

1. ATP synthase (four protons for one ATP) (periplasm) (ATPS4rpp), EC 3.6.3.14
   ADP [cytosol] + 4 H+ [periplasm] + Phosphate [cytosol] ⇌ ATP [cytosol] + H2O [cytosol] + 3 H+ [cytosol]
   Genes: (k141_41_69 and k141_41_70) or (k141_41_69 and k141_41_71) or (k141_41_69 and k141_41_70 and k141_41_71)
   MetaNetX MNXR96136

2. Calcium transport via ABC system (CA2abc), EC 3.6.3.8
   ATP [cytosol] + Calcium [extracellular space] + H2O [cytosol] → ADP [cytosol] + Calcium [cytosol] + H+ [cytosol] + Phosphate [cytosol]
   Genes: k141_40_15
   Rhea 18105, 18106; MetaNetX MNXR96434

3. NADH dehydrogenase (ubiquinone-8 ) (NADH5)
   H+ + NADH + Ubiquinone-8 → NAD+ + Ubiquinol-8  (cytosol)
   Genes: k141_43_22
   Rhea 29107, 29108; MetaNetX MNXR101872

4. NADPH Quinone Reductase (Ubiquinone-8) (NADPHQR2)
   H+ + NADPH + Ubiquinone-8 → NADP+ + Ubiquinol-8  (cytosol)
   Genes: k141_43_22
   Rhea 29111, 29112; MetaNetX MNXR101891

5. NAD transhydrogenase (NADTRHD), EC 1.6.1.1, 1.6.1.2, 1.6.1.3
   NAD+ + NADPH → NADH + NADP+  (cytosol)
   Genes: k141_43_112 or (k141_43_112 and k141_43_114) or (k141_43_112 and k141_43_113 and k141_43_114)
   Rhea 11692, 11693; KEGG R00112; MetaNetX MNXR101898

6. Polyphosphate kinase (PPK)
   ATP + Phosphate → ADP + Diphosphate  (cytosol)
   Genes: k141_0_164 or k141_23_41

7. Polyphosphate kinase (PPK2)
   ATP + Diphosphate → ADP + Inorganic triphosphate  (cytosol)
   Genes: k141_0_164 or k141_23_41

8. Succinate dehyrdogenase (SUCD4)
   FADH2 + Ubiquinone-8 → FAD + Ubiquinol-8  (cytosol)
   Genes: k141_23_31 and k141_23_32
   MetaNetX MNXR104630

9. Succinate dehydrogenase (irreversible) (SUCDi)
   Ubiquinone-8 + Succinate → Fumarate + Ubiquinol-8  (cytosol)
   Genes: k141_23_31 or (k141_23_31 and k141_23_32)
   Rhea 29187, 29188; MetaNetX MNXR99641

10. NAD(P) transhydrogenase (periplasm) (THD2pp), EC 1.6.1.1
   2 H+ [periplasm] + NADH [cytosol] + NADP+ [cytosol] → 2 H+ [cytosol] + NAD+ [cytosol] + NADPH [cytosol]
   Genes: k141_43_112 and k141_43_114
   MetaNetX MNXR104805

11. Thioredoxin reductase (NADPH) (TRDR), EC 1.6.4.5, 1.8.1.9
   H+ + NADPH + Oxidized thioredoxin → NADP+ + Reduced thioredoxin  (cytosol)
   Genes: k141_0_13 or k141_12_13 or (k141_0_13 and k141_12_13)
   KEGG R02016; MetaNetX MNXR104766

12. NADPH Quinone Reductase (Menaquinone-8) (NADPHQR3)
   H+ + Menaquinone 8 + NADPH → Menaquinol 8 + NADP+  (cytosol)
   Genes: k141_43_139
   Rhea 29115, 29116; MetaNetX MNXR101892

13. Trithionate Reductase (TTONR1pp)
   Menaquinol 8 [cytosol] + Trithionate [periplasm] → 4 H+ [cytosol] + Menaquinone 8 [cytosol] + Sulfite [periplasm] + Thiosulfate [periplasm]
   MetaNetX MNXR104973